One subsystem of 1352356.3 (emmamglass/PATHGENN), a genome-scale metabolic model of Helicobacter pylori SouthAfrica20: 14 reactions and 14 genes.
The model file names no subsystems; reactions are grouped by the subsystem or pathway that their identifiers have in BiGG, VMH, KEGG or MetaCyc, so a group may be only a fragment of its pathway.
The model names genes by KEGG entries, such as hpys:HPSA20_1172. These are probably homologs, not this organism's own genes.

1. 2-Dehydro-3-Deoxy-D-Gluconate-6-Phosphate D-Glyceraldehyde-3-Phosphate-Lyase, EC 4.1.2.-, 4.1.2.14
   2-Keto-3-deoxy-6-phosphogluconate <-> Pyruvate + Glyceraldehyde3-phosphate  (cytosol)
   Genes: hpys:HPSA20_1172

2. 2-Deoxy-D-Ribose-5-Phosphate Acetaldehyde-Lyase (D-Glyceraldehyde-3-Phosphate-Forming), EC 4.1.2.4
   deoxyribose-5-phosphate <-> Acetaldehyde + Glyceraldehyde3-phosphate  (cytosol)
   Genes: tid:Thein_0176

3. Transketolase, EC 2.2.1.1
   D-Xylulose5-phosphate + alpha-D-Ribose 5-phosphate <-> Sedoheptulose7-phosphate + Glyceraldehyde3-phosphate  (cytosol)
   Genes: hpys:HPSA20_0397

4. D-Fructose 6-phosphate:D-glyceraldehyde-3-phosphate glycolaldehyde transferase, EC 2.2.1.1
   D-Xylulose5-phosphate + D-Erythrose4-phosphate <-> Glyceraldehyde3-phosphate + 6-O-phosphonato-beta-D-fructofuranose  (cytosol)
   Genes: hpys:HPSA20_0397

5. Transaldolase, EC 2.2.1.2
   Glyceraldehyde3-phosphate + Sedoheptulose7-phosphate <-> D-fructose-6-phosphate + D-Erythrose4-phosphate  (cytosol)
   Genes: hpys:HPSA20_1559

6. Phosphoglucomutase, EC 5.4.2.2, 5.4.2.7
   Ribose 1-phosphate <-> alpha-D-Ribose 5-phosphate  (cytosol)
   Genes: stur:STURON_00823 or hpys:HPSA20_1264 or hpys:HPSA20_1378

7. 5-phosphoribose pyrophosphorylase, EC 2.7.6.1
   ATP + ribose-5-phosphate <-> AMP + H+ + PRPP  (cytosol)
   Genes: hpo:HMPREF4655_20858

8. 2-Deoxy-D-ribose 1-phosphate 1,5-phosphomutase, EC 5.4.2.7
   deoxyribose-1-phosphate <-> deoxyribose-5-phosphate  (cytosol)
   Genes: hpys:HPSA20_1264

9. 5-phosphoribose isomerase, EC 5.3.1.6
   ribose-5-phosphate <-> D-Ribulose5-phosphate  (cytosol)
   Genes: hpys:HPSA20_0588

10. Erythrose-4-Phosphate Epimerase, EC 5.1.3.1
   D-Ribulose5-phosphate <-> D-Xylulose5-phosphate  (cytosol)
   Genes: hpys:HPSA20_1628

11. Phosphogluconate Dehydrogenase (Decarboxylating), EC 1.1.1.351, 1.1.1.44
   NADP + 6-Phospho-D-gluconate <-> NADPH + CO2 + D-Ribulose5-phosphate  (cytosol)
   Genes: snu:SPNA45_01674

12. 6-phosphoglucose dehydrogenase, EC 1.1.1.49
   NADP + beta-D-Glucose 6-phosphate <-> NADPH + H+ + 6-phospho-D-glucono-1-5-lactone  (cytosol)
   Genes: hpys:HPSA20_1174

13. 6-Phosphogluconolactonase, EC 3.1.1.31
   6-phospho-D-glucono-1-5-lactone + H2O <-> 6-Phospho-D-gluconate + H+  (cytosol)
   Genes: hpys:HPSA20_1175

14. 6-Phospho-D-gluconate hydro-lyase(2-dehydro-3-deoxy-6-phospho-D-gluconate-forming), EC 4.2.1.12
   6-Phospho-D-gluconate -> 2-Dehydro-3-deoxy-D-galactonate 6-phosphate + H2O  (cytosol)
   Genes: hpys:HPSA20_1173

Genes: tid:Thein_0176, hpys:HPSA20_1175, hpys:HPSA20_1628, hpys:HPSA20_1172, stur:STURON_00823, hpys:HPSA20_1264, hpys:HPSA20_1378, hpys:HPSA20_0397, hpo:HMPREF4655_20858, hpys:HPSA20_1173, hpys:HPSA20_1559, snu:SPNA45_01674, hpys:HPSA20_0588, hpys:HPSA20_1174

Subsystem: Pentose phosphate pathway